agita_genomic (mishakula-group/Dechloromonas_agitata_GSM): UMP biosynthesis I
Organism: an organism or community that the file does not name
11 reactions and 6 genes.

1. hydrogen-carbonate:L-glutamine amido-ligase (ADP-forming, carbamate-phosphorylating), EC 6.3.5.5, 2.7.2.9
   H2O-c0 + 2 ATP-c0 + L-Glutamine-c0 + H2CO3-c0 → Phosphate-c0 + 2 H+-c0 + 2 ADP-c0 + L-Glutamate-c0 + Carbamoylphosphate-c0  (cytosol)
   Genes: NZ_KI912532_1_33370_30170 and NZ_KI912532_1_34528_33422
   KEGG R00575; MetaNetX MNXR96485

2. carbamoyl-phosphate:L-aspartate carbamoyltransferase, EC 2.1.3.2
   Carbamoylphosphate-c0 + L-Aspartate-c0 ⇌ Phosphate-c0 + H+-c0 + N-Carbamoyl-L-aspartate-c0  (cytosol)
   KEGG R01397; MetaNetX MNXR96080

3. (S)-dihydroorotate amidohydrolase, EC 3.5.2.3
   H2O-c0 + S-Dihydroorotate-c0 ⇌ H+-c0 + N-Carbamoyl-L-aspartate-c0  (cytosol)
   Genes: NZ_KI912532_1_372079_371036
   KEGG R01993; MetaNetX MNXR97428

4. orotidine-5'-phosphate carboxy-lyase (UMP-forming), EC 4.1.1.23
   H+-c0 + Orotidylic acid-c0 → CO2-c0 + UMP-c0  (cytosol)
   Genes: NZ_KI912532_1_1733913_1733104
   KEGG R00965; MetaNetX MNXR102190

5. R07641, EC 6.3.5.5, 2.7.2.9
   NH3-c0 + 2 ATP-c0 + H2CO3-c0 → Phosphate-c0 + 2 H+-c0 + 2 ADP-c0 + Carbamoylphosphate-c0  (cytosol)
   Genes: NZ_KI912532_1_33370_30170 and NZ_KI912532_1_34528_33422
   KEGG R07641; MetaNetX MNXR96486

6. (S)-dihydroorotate:quinone oxidoreductase, EC 1.3.5.2
   S-Dihydroorotate-c0 + Ubiquinone-8-c0 → Orotate-c0 + Ubiquinol-8-c0  (cytosol)
   Genes: NZ_KI912532_1_3387111_3388130

7. Orotidine-5'-phosphate:diphosphate phospho-alpha-D-ribosyl-transferase, EC 2.4.2.10
   PRPP-c0 + Orotate-c0 → PPi-c0 + H+-c0 + Orotidylic acid-c0  (cytosol)
   Genes: NZ_KI912532_1_761493_762110
   KEGG R01870; MetaNetX MNXR102231

8. 5-fluorouridine monophosphate:diphosphate phospho-alpha-D-ribosyl-transferase, EC 2.4.2.10
   PRPP-c0 + 5-FU-c0 → PPi-c0 + 5-Fluorouridine monophosphate-c0  (cytosol)
   Genes: NZ_KI912532_1_761493_762110
   KEGG R08231; MetaNetX MNXR95071

9. dihydroorotate dehydrogenase, EC 1.3.5.2
   S-Dihydroorotate-c0 + Menaquinone 7-c0 → Orotate-c0 + mql7  (cytosol)
   Genes: NZ_KI912532_1_3387111_3388130

10. dihydroorotate dehydrogenase, EC 1.3.5.2
   S-Dihydroorotate-c0 + methylmenaquinone 7 → Orotate-c0 + methymenaquinol 7  (cytosol)
   Genes: NZ_KI912532_1_3387111_3388130

11. (S)-dihydroorotate:quinone oxidoreductase, EC 1.3.5.2
   S-Dihydroorotate-c0 + Chinone → Orotate-c0 + Quinol-c0  (cytosol)
   Genes: NZ_KI912532_1_3387111_3388130

Genes: NZ_KI912532_1_33370_30170, NZ_KI912532_1_34528_33422, NZ_KI912532_1_1733913_1733104, NZ_KI912532_1_761493_762110, NZ_KI912532_1_372079_371036, NZ_KI912532_1_3387111_3388130